AGORA2 Mycobacterium abscessus M152: Vitamin B12 metabolism
Organism: Mycobacterium abscessus M152
31 reactions and 23 genes.
Reactions are grouped by the subsystem they have in other AGORA2 strains.

reaction | equation | compartment | EC | gene rule | PMID
Cobinamide adenyltransferase | ATP + Cobinamide + H+ <=> Adenosyl cobinamide + triphosphate(5-) | cytoplasm | 2.5.1.17 | Y1I_RS0106000 | -
Adenosyl cobinamide kinase | Adenosyl cobinamide + ATP => Adenosyl cobinamide phosphate + ADP + H+ | cytoplasm | 2.7.1.156 | Y1I_RS0103390 | -
Adenosyl cobinamide phosphate guanyltransferase | Adenosyl cobinamide phosphate + GTP + H+ => Adenosine-GDP-cobinamide + Diphosphate | cytoplasm | 2.7.1.156 | 1176125.3.680_35.peg | -
Adenosylcobalamin 5-phosphate synthase | Adenosine-GDP-cobinamide + N1-(alpha-D-ribosyl)-5,6-dimethylbenzimidazole => Adenosylcobalamin + GMP + H+ | cytoplasm | 3.1.3.73 | 1176125.3.682_38.peg | -
Adenosyl cobinamide kinase (GTP) | Adenosyl cobinamide + GTP => Adenosyl cobinamide phosphate + GDP + H+ | cytoplasm | 2.7.1.156 | Y1I_RS0103390 | -
precorrin-3B C17-methyltransferase | S-Adenosyl-L-methionine + cobalt-precorrin 3 => S-Adenosyl-L-homocysteine + cobalt-precorrin 4 | cytoplasm | 2.1.1.131 | 1176125.3.439_9.peg | -
S adenosyl L methionine precorrin 1 C methyltransferase | S-Adenosyl-L-methionine + Precorrin 1 <=> S-Adenosyl-L-homocysteine + dihydrosirohydrochlorin | cytoplasm | - | Y1I_RS0124215 or Y1I_RS0105930 | -
S adenosyl L methionine uroporphyrinogen III C methyltransferase | S-Adenosyl-L-methionine + Uroporphyrinogen III <=> S-Adenosyl-L-homocysteine + H+ + Precorrin 1 | cytoplasm | - | Y1I_RS0105930 or Y1I_RS0124215 | -
precorrin-2 C20-methyltransferase | S-Adenosyl-L-methionine + dihydrosirohydrochlorin => S-Adenosyl-L-homocysteine + H+ + Precorrin 3 A | cytoplasm | 2.1.1.130 | 1176125.3.439_9.peg | -
Cobalamin biosynthesis protein CobG | H+ + 0.5 O2 + Precorrin 3 A => Precorrin 3B | cytoplasm | 1.14.13.83 | 1176125.3.437_40.peg | -
precorrin-3B C17-methyltransferase | S-Adenosyl-L-methionine + Precorrin 3B => S-Adenosyl-L-homocysteine + 3 H+ + Precorrin 4 | cytoplasm | 2.1.1.131 | 1176125.3.439_9.peg | -
precorrin-4 C11-methyltransferase | S-Adenosyl-L-methionine + Precorrin 4 => S-Adenosyl-L-homocysteine + H+ + Precorrin 5 | cytoplasm | 2.1.1.133 | 1176125.3.441.peg | -
Precorrin 5 <=> Precorrin 6X | S-Adenosyl-L-methionine + H2O + Precorrin 5 => Acetate + S-Adenosyl-L-homocysteine + H+ + Precorrin 6A | cytoplasm | 2.1.1.152 | 1176125.3.3886.peg | -
precorrin-6A reductase | H+ + NADPH + Precorrin 6A => NADP+ + Precorrin 6B | cytoplasm | 1.3.1.54 | 1176125.3.440_15.peg | -
precorrin-6Y C5,15-methyltransferase (decarboxylating) | 2 S-Adenosyl-L-methionine + Precorrin 6B => 2 S-Adenosyl-L-homocysteine + CO2 + 2 H+ + Precorrin 8 | cytoplasm | 2.1.1.132 | 1176125.3.442_21_17.peg | -
precorrin-8X methylmutase | H+ + Precorrin 8 => Hydrogenobyrinate | cytoplasm | 5.4.1.2 | 1176125.3.438_25.peg | -
Hydrogenobyrinate  <=> Hydrogenobyrinate a,c diamide | 2 ATP + 2 L-glutamine + H2O + Hydrogenobyrinate => 2 ADP + 2 L-glutamate + H+ + Hydrogenobyrinate a,c diamide + Diphosphate | cytoplasm | 6.3.5.9, 6.3.5.11 | 1176125.3.1201_27.peg | -
cobaltochelatase | ATP + Co2+ + H2O + Hydrogenobyrinate a,c diamide => ADP + Cob(II)yrinate a,c diamide + 3 H+ + phosphate | cytoplasm | 6.6.1.2 | 1176125.3.1203_48_47.peg or 1176125.3.1203_48_47.peg | -
cob(II)yrinic acid a,c-diamide reductase | 2 Cob(II)yrinate a,c diamide + NADH => 2 Cob(I)yrinate a,c diamide + H+ + NAD+ | cytoplasm | 1.16.8.1 | Y1I_RS0106955 | -
cob(I)yrinic acid a,c-diamide adenosyltransferase | ATP + Cob(I)yrinate a,c diamide + H+ => Adenosyl cobyrinate diamide + triphosphate(5-) | cytoplasm | 2.5.1.17 | 1176125.3.1202_29.peg or 1176125.3.2810_31.peg | -
adenosylcobyric acid synthase (glutamine-hydrolysing) | Adenosyl cobyrinate diamide + 4 ATP + 4 L-glutamine + 4 H2O => adenosyl-cobyric acid + 4 ADP + 4 L-glutamate + 4 H+ + 4 phosphate | cytoplasm | 6.3.5.10 | 1176125.3.1209.peg | -
adenosylcobinamide-phosphate synthase | adenosyl-cobyric acid + D-1-Aminopropan-2-ol O-phosphate + ATP => Adenosyl cobinamide phosphate + ADP + H+ + phosphate | cytoplasm | 6.3.1.10 | 1176125.3.738_33.peg | -
sirohydrochlorin dehydrogenase (NAD) | dihydrosirohydrochlorin + NAD+ => H+ + NADH + sirohydrochlorin | cytoplasm | 1.3.1.76, 2.1.1.107 | 1176125.3.1188_1_2.peg or 1176125.3.1188_1_2.peg or 1176125.3.4822_2.peg | -
sirohydrochlorin ferrochelatase | Fe2+ + sirohydrochlorin => 3 H+ + Siroheme | cytoplasm | 2.1.1.107, 1.3.1.76, 4.99.1.4 | - | -
precorrin-6A reductase | cobalt-precorrin 6 + H+ + NADPH => cobalt-dihydro-precorrin 6 + NADP+ | cytoplasm | 1.3.1.54 | 1176125.3.440_15.peg | -
precorrin-6Y C5,15-methyltransferase (decarboxylating) | 2 S-Adenosyl-L-methionine + cobalt-dihydro-precorrin 6 => 2 S-Adenosyl-L-homocysteine + CO2 + cobalt-precorrin 8 + H+ | cytoplasm | 2.1.1.132 | 1176125.3.442_21_17.peg | -
precorrin-8X methylmutase | cobalt-precorrin 8 <=> Cobyrinate | cytoplasm | 5.4.1.2 | 1176125.3.438_25.peg | -
Cob(II)yrinate a,c-diamide synthase (glutamine-hydrolysing) | 2 ATP + Cobyrinate + 2 L-glutamine + H2O => 2 ADP + Cob(II)yrinate a,c diamide + 2 L-glutamate + H+ + Diphosphate | cytoplasm | 6.3.1.- | 1176125.3.1201_27.peg | -
Oxygen Independent coproporphyrinogen-III oxidase | 2 S-Adenosyl-L-methionine + Coproporphyrinogen III => 2 CO2 + 2 5-Deoxyadenosine + 2 L-methionine + Protoporphyrinogen IX | cytoplasm | 1.3.99.22 | - | -
alpha-ribazole 5-phosphate phosphatase | N1-(5-Phospho-alpha-D-ribosyl)-5,6-dimethylbenzimidazole + H2O => phosphate + N1-(alpha-D-ribosyl)-5,6-dimethylbenzimidazole | cytoplasm | 3.1.3.- | - | -
threonine-phosphate decarboxylase | H+ + L-Threonine O-3-phosphate => D-1-Aminopropan-2-ol O-phosphate + CO2 | cytoplasm | 4.1.1.81 | 1176125.3.734.peg | -

Genes: 1176125.3.680_35.peg, 1176125.3.738_33.peg, 1176125.3.1209.peg, Y1I_RS0103390, 1176125.3.682_38.peg, Y1I_RS0106000, 1176125.3.1203_48_47.peg, 1176125.3.439_9.peg, 1176125.3.442_21_17.peg, 1176125.3.440_15.peg, 1176125.3.438_25.peg, 1176125.3.1202_29.peg, 1176125.3.2810_31.peg, Y1I_RS0106955, 1176125.3.1201_27.peg, Y1I_RS0124215, Y1I_RS0105930, 1176125.3.441.peg, 1176125.3.437_40.peg, 1176125.3.3886.peg, 1176125.3.1188_1_2.peg, 1176125.3.4822_2.peg, 1176125.3.734.peg